NAD metabolism in Escherichia fergusonii B253
Subsystem of AGORA2 Escherichia fergusonii B253, a genome-scale metabolic model of Escherichia fergusonii B253, version 2.01. It holds 18 reactions and 18 genes.

reaction | equation | compartment | EC | gene rule | PMID
ASPO1: L-aspartate oxidase | L-aspartate + H2O + O2 -> Hydrogen peroxide + Ammonium + Oxaloacetate | cytosol | 1.4.3.16 | ERIG_RS08720 | -
ASPO5: L-aspartate oxidase | L-aspartate + Fumarate -> H+ + Iminoaspartate + Succinate | cytosol | 1.4.3.16 | - | -
QULNS: quinolinate synthase | Dihydroxyacetone phosphate + Iminoaspartate -> 2 H2O + phosphate + quinolinate(2-) | cytosol | 4.1.99.- | 550694.3.902.peg | -
NNDPR: Nicotinate-Nucleotide Diphosphorylase (Carboxylating) | 2 H+ + 5-Phospho-alpha-D-ribose 1-diphosphate + quinolinate(2-) -> CO2 + Nicotinate D-ribonucleotide + Diphosphate | cytosol | 2.4.2.19 | 550694.3.2903.peg | -
NNATr: Nicotinate-Nucleotide Adenylyltransferase | ATP + H+ + Nicotinate D-ribonucleotide -> Deamino-NAD+ + Diphosphate | cytosol | 2.7.7.1, 2.7.7.18 | 550694.3.789.peg | -
NADS1: NAD synthase (nh3) | ATP + Deamino-NAD+ + Ammonium -> AMP + H+ + NAD+ + Diphosphate | cytosol | 6.3.1.5, 6.3.5.1 | 550694.3.1972.peg | -
NNDMBRT: Nicotinate-nucleotide dimethylbenzimidazole phosphoribosyltransferase | 5,6-Dimethylbenzimidazole + Nicotinate D-ribonucleotide -> N1-(5-Phospho-alpha-D-ribosyl)-5,6-dimethylbenzimidazole + H+ + Nicotinate | cytosol | 2.4.2.21 | - | -
NAPRT: NAPRTase | H+ + Nicotinate + 5-Phospho-alpha-D-ribose 1-diphosphate -> Nicotinate D-ribonucleotide + Diphosphate | cytosol | 2.4.2.11 | ERIG_RS11445 | -
NT5C: Nicotinate D-Ribonucleotide Phosphohydrolase | H2O + Nicotinate D-ribonucleotide -> Nicotinate D-ribonucleoside + phosphate | cytosol | 3.1.3.-, 3.1.3.5 | ERIG_RS20475 or ERIG_RS03675 or ERIG_RS08875 | -
NP1_r: nucleotide phosphatase | H+ + Nicotinate + alpha-D-Ribose 1-phosphate <-> Nicotinate D-ribonucleoside + phosphate | cytosol | 2.4.2.1 | ERIG_RS07485 | -
ASPO6: L-aspartate oxidase | L-aspartate + O2 -> Hydrogen peroxide + H+ + Iminoaspartate | cytosol | 1.4.3.16 | 550694.3.2796.peg | -
NADK: NAD Kinase | ATP + NAD+ -> ADP + H+ + NADP+ | cytosol | 2.7.1.23 | ERIG_RS02520 | -
NADK2: NAD kinase (dTTP) | dTTP + NAD+ -> dTDP + H+ + NADP+ | cytosol | 2.7.1.23 | ERIG_RS02520 | -
NMNAT: nicotinamide-nucleotide adenylyltransferase | ATP + H+ + NMN -> NAD+ + Diphosphate | cytosol | 2.7.7.1, 2.7.7.18 | ERIG_RS05920 or ERIG_RS07515 | -
NMNPH: NMN phosphatase | ADP + H+ + NMN -> ATP + N-Ribosylnicotinamide | cytosol | 3.1.3.2 | ERIG_RS05920 or ERIG_RS07515 | -
PNP: Purine-Nucleoside Phosphorylase | phosphate + N-Ribosylnicotinamide <-> H+ + Nicotinamide + alpha-D-Ribose 1-phosphate | cytosol | 2.4.2.-, 2.4.2.1 | ERIG_RS07485 | -
NNAM: nicotinamidase | H2O + Nicotinamide -> Nicotinate + Ammonium | cytosol | 3.5.1.19 | ERIG_RS12545 | -
THD1: NAD(P) transhydrogenase (B-specific) | NAD+ + NADPH <-> NADH + NADP+ | cytosol | 1.6.1.1 | ERIG_RS03780 or ERIG_RS13220 or ERIG_RS13225 | -

Genes: ERIG_RS08720, 550694.3.2796.peg, ERIG_RS02520, 550694.3.1972.peg, ERIG_RS11445, ERIG_RS05920, ERIG_RS07515, ERIG_RS12545, 550694.3.789.peg, 550694.3.2903.peg, ERIG_RS07485, ERIG_RS20475, ERIG_RS03675, ERIG_RS08875, 550694.3.902.peg, ERIG_RS03780, ERIG_RS13220, ERIG_RS13225